Model Exported from COBRA Toolbox (emilpaulitz/PCM): Water-water cycle (part 100 of 206)
Organism: an organism or community that the file does not name
4779 reactions and 70 genes.

2311. photosystem II (PSII_h_EXP_3018), EC 1.10.3.9
   2 H2O, water [chloroplast] + 4 H+, proton [chloroplast] + 4 Photon [chloroplast] + 2 Plastoquinone-9 [chloroplast] + 0.00847227 prot_G00024 [chloroplast] + 0.00585607 prot_G00137 [chloroplast] + 0.00852701 prot_G00232 [chloroplast] + 0.0043989 prot_G00284 [chloroplast] + 0.00411388 prot_G00503 [chloroplast] + 0.00354605 prot_G00579 [chloroplast] + 0.0105973 prot_G00800 [chloroplast] + 0.00334461 prot_G00816 [chloroplast] + 0.00721216 prot_G01079 [chloroplast] + 0.0118793 prot_G01589 [chloroplast] + 0.0170967 prot_G01639 [chloroplast] + 0.0033811 prot_G01722 [chloroplast] + 0.014829 prot_G01779 [chloroplast] + 0.0144323 prot_P56761 [chloroplast] + 0.00342562 prot_P56779 [chloroplast] + 0.00150243 prot_P56781 [chloroplast] + 0.0025454 prot_P56782 [chloroplast] + 0.00239724 prot_P56790 [chloroplast] + 0.00163125 prot_P60129 [chloroplast] + 0.00139477 prot_P61839 [chloroplast] + 0.00161446 prot_P62095 [chloroplast] + 0.00152104 prot_P62100 [chloroplast] + 0.00138054 prot_P62109 [chloroplast] + 0.00172321 prot_P62113 [chloroplast] -> O2, oxygen [chloroplast] + 4 H+, proton [thylakoidLumen] + 2 Plastoquinol-9 [chloroplast]
   Genes: ATTanz_1_CG10300 and ATTanz_1_CG10430 and ATTanz_1_CG10930 and ATTanz_1_CG11460 and ATTanz_1_1G15490 and ATTanz_1_1G42390 and ATTanz_1_1G59910 and ATTanz_1_1G70640 and ATTanz_1_2G14190 and ATTanz_1_2G29960 and ATTanz_1_3G30260 and ATTanz_1_3G46540 and ATTanz_1_4G28350 and AtCg00070 and AtCg00080 and AtCg00220 and AtCg00270 and AtCg00300 and AtCg00550 and AtCg00560 and AtCg00570 and AtCg00580 and AtCg00690 and AtCg00700

2312. photosystem II (PSII_h_EXP_3019), EC 1.10.3.9
   2 H2O, water [chloroplast] + 4 H+, proton [chloroplast] + 4 Photon [chloroplast] + 2 Plastoquinone-9 [chloroplast] + 0.00847227 prot_G00024 [chloroplast] + 0.00585607 prot_G00137 [chloroplast] + 0.00852701 prot_G00232 [chloroplast] + 0.0043989 prot_G00284 [chloroplast] + 0.00411388 prot_G00503 [chloroplast] + 0.00354605 prot_G00579 [chloroplast] + 0.0105973 prot_G00800 [chloroplast] + 0.00334461 prot_G00816 [chloroplast] + 0.00721216 prot_G01079 [chloroplast] + 0.0033811 prot_G01636 [chloroplast] + 0.0266649 prot_G01698 [chloroplast] + 0.0118793 prot_G01706 [chloroplast] + 0.0167511 prot_G01767 [chloroplast] + 0.0144323 prot_P56761 [chloroplast] + 0.00342562 prot_P56779 [chloroplast] + 0.00150243 prot_P56781 [chloroplast] + 0.0025454 prot_P56782 [chloroplast] + 0.00239724 prot_P56790 [chloroplast] + 0.00163125 prot_P60129 [chloroplast] + 0.00139477 prot_P61839 [chloroplast] + 0.00161446 prot_P62095 [chloroplast] + 0.00152104 prot_P62100 [chloroplast] + 0.00138054 prot_P62109 [chloroplast] + 0.00172321 prot_P62113 [chloroplast] -> O2, oxygen [chloroplast] + 4 H+, proton [thylakoidLumen] + 2 Plastoquinol-9 [chloroplast]
   Genes: ATTanz_1_CG10190 and ATTanz_1_CG10540 and ATTanz_1_CG11040 and ATTanz_1_CG11350 and ATTanz_1_1G15490 and ATTanz_1_1G42390 and ATTanz_1_1G59910 and ATTanz_1_1G70640 and ATTanz_1_2G14190 and ATTanz_1_2G29960 and ATTanz_1_3G30260 and ATTanz_1_3G46540 and ATTanz_1_4G28350 and AtCg00070 and AtCg00080 and AtCg00220 and AtCg00270 and AtCg00300 and AtCg00550 and AtCg00560 and AtCg00570 and AtCg00580 and AtCg00690 and AtCg00700

2313. photosystem II (PSII_h_EXP_302), EC 1.10.3.9
   2 H2O, water [chloroplast] + 4 H+, proton [chloroplast] + 4 Photon [chloroplast] + 2 Plastoquinone-9 [chloroplast] + 0.00847227 prot_G00024 [chloroplast] + 0.00585607 prot_G00137 [chloroplast] + 0.00852701 prot_G00232 [chloroplast] + 0.0043989 prot_G00284 [chloroplast] + 0.00411388 prot_G00503 [chloroplast] + 0.00354605 prot_G00579 [chloroplast] + 0.00334461 prot_G00816 [chloroplast] + 0.00721216 prot_G01079 [chloroplast] + 0.0106338 prot_G01365 [chloroplast] + 0.0118793 prot_G01575 [chloroplast] + 0.0170967 prot_G01673 [chloroplast] + 0.0033811 prot_G01684 [chloroplast] + 0.0266649 prot_G01696 [chloroplast] + 0.0144323 prot_P56761 [chloroplast] + 0.00342562 prot_P56779 [chloroplast] + 0.00150243 prot_P56781 [chloroplast] + 0.0025454 prot_P56782 [chloroplast] + 0.00239724 prot_P56790 [chloroplast] + 0.00163125 prot_P60129 [chloroplast] + 0.00139477 prot_P61839 [chloroplast] + 0.00161446 prot_P62095 [chloroplast] + 0.00152104 prot_P62100 [chloroplast] + 0.00138054 prot_P62109 [chloroplast] + 0.00172321 prot_P62113 [chloroplast] -> O2, oxygen [chloroplast] + 4 H+, proton [thylakoidLumen] + 2 Plastoquinol-9 [chloroplast]
   Genes: ATTanz_1_CG10110 and ATTanz_1_CG10590 and ATTanz_1_CG11250 and ATTanz_1_CG11570 and ATTanz_1_1G15490 and ATTanz_1_1G42390 and ATTanz_1_1G59910 and ATTanz_1_1G70640 and ATTanz_1_2G14190 and ATTanz_1_2G29960 and ATTanz_1_3G30260 and ATTanz_1_4G28350 and ATTanz_1_5G66040 and AtCg00070 and AtCg00080 and AtCg00220 and AtCg00270 and AtCg00300 and AtCg00550 and AtCg00560 and AtCg00570 and AtCg00580 and AtCg00690 and AtCg00700

2314. photosystem II (PSII_h_EXP_3020), EC 1.10.3.9
   2 H2O, water [chloroplast] + 4 H+, proton [chloroplast] + 4 Photon [chloroplast] + 2 Plastoquinone-9 [chloroplast] + 0.00847227 prot_G00024 [chloroplast] + 0.00585607 prot_G00137 [chloroplast] + 0.00852701 prot_G00232 [chloroplast] + 0.0043989 prot_G00284 [chloroplast] + 0.00411388 prot_G00503 [chloroplast] + 0.00354605 prot_G00579 [chloroplast] + 0.0105973 prot_G00800 [chloroplast] + 0.00334461 prot_G00816 [chloroplast] + 0.00721216 prot_G01079 [chloroplast] + 0.0170967 prot_G01601 [chloroplast] + 0.0266649 prot_G01698 [chloroplast] + 0.0118793 prot_G01706 [chloroplast] + 0.0033811 prot_G01765 [chloroplast] + 0.0144323 prot_P56761 [chloroplast] + 0.00342562 prot_P56779 [chloroplast] + 0.00150243 prot_P56781 [chloroplast] + 0.0025454 prot_P56782 [chloroplast] + 0.00239724 prot_P56790 [chloroplast] + 0.00163125 prot_P60129 [chloroplast] + 0.00139477 prot_P61839 [chloroplast] + 0.00161446 prot_P62095 [chloroplast] + 0.00152104 prot_P62100 [chloroplast] + 0.00138054 prot_P62109 [chloroplast] + 0.00172321 prot_P62113 [chloroplast] -> O2, oxygen [chloroplast] + 4 H+, proton [thylakoidLumen] + 2 Plastoquinol-9 [chloroplast]
   Genes: ATTanz_1_CG10190 and ATTanz_1_CG10540 and ATTanz_1_CG11030 and ATTanz_1_CG11360 and ATTanz_1_1G15490 and ATTanz_1_1G42390 and ATTanz_1_1G59910 and ATTanz_1_1G70640 and ATTanz_1_2G14190 and ATTanz_1_2G29960 and ATTanz_1_3G30260 and ATTanz_1_3G46540 and ATTanz_1_4G28350 and AtCg00070 and AtCg00080 and AtCg00220 and AtCg00270 and AtCg00300 and AtCg00550 and AtCg00560 and AtCg00570 and AtCg00580 and AtCg00690 and AtCg00700

2315. photosystem II (PSII_h_EXP_3021), EC 1.10.3.9
   2 H2O, water [chloroplast] + 4 H+, proton [chloroplast] + 4 Photon [chloroplast] + 2 Plastoquinone-9 [chloroplast] + 0.00847227 prot_G00024 [chloroplast] + 0.00585607 prot_G00137 [chloroplast] + 0.00852701 prot_G00232 [chloroplast] + 0.0043989 prot_G00284 [chloroplast] + 0.00411388 prot_G00503 [chloroplast] + 0.00354605 prot_G00579 [chloroplast] + 0.0105973 prot_G00800 [chloroplast] + 0.00334461 prot_G00816 [chloroplast] + 0.00721216 prot_G01079 [chloroplast] + 0.0033811 prot_G01568 [chloroplast] + 0.0266649 prot_G01698 [chloroplast] + 0.0118793 prot_G01706 [chloroplast] + 0.0170967 prot_G01731 [chloroplast] + 0.0144323 prot_P56761 [chloroplast] + 0.00342562 prot_P56779 [chloroplast] + 0.00150243 prot_P56781 [chloroplast] + 0.0025454 prot_P56782 [chloroplast] + 0.00239724 prot_P56790 [chloroplast] + 0.00163125 prot_P60129 [chloroplast] + 0.00139477 prot_P61839 [chloroplast] + 0.00161446 prot_P62095 [chloroplast] + 0.00152104 prot_P62100 [chloroplast] + 0.00138054 prot_P62109 [chloroplast] + 0.00172321 prot_P62113 [chloroplast] -> O2, oxygen [chloroplast] + 4 H+, proton [thylakoidLumen] + 2 Plastoquinol-9 [chloroplast]
   Genes: ATTanz_1_CG10190 and ATTanz_1_CG10540 and ATTanz_1_CG10940 and ATTanz_1_CG11450 and ATTanz_1_1G15490 and ATTanz_1_1G42390 and ATTanz_1_1G59910 and ATTanz_1_1G70640 and ATTanz_1_2G14190 and ATTanz_1_2G29960 and ATTanz_1_3G30260 and ATTanz_1_3G46540 and ATTanz_1_4G28350 and AtCg00070 and AtCg00080 and AtCg00220 and AtCg00270 and AtCg00300 and AtCg00550 and AtCg00560 and AtCg00570 and AtCg00580 and AtCg00690 and AtCg00700

2316. photosystem II (PSII_h_EXP_3022), EC 1.10.3.9
   2 H2O, water [chloroplast] + 4 H+, proton [chloroplast] + 4 Photon [chloroplast] + 2 Plastoquinone-9 [chloroplast] + 0.00847227 prot_G00024 [chloroplast] + 0.00585607 prot_G00137 [chloroplast] + 0.00852701 prot_G00232 [chloroplast] + 0.0043989 prot_G00284 [chloroplast] + 0.00411388 prot_G00503 [chloroplast] + 0.00354605 prot_G00579 [chloroplast] + 0.0105973 prot_G00800 [chloroplast] + 0.00334461 prot_G00816 [chloroplast] + 0.00721216 prot_G01079 [chloroplast] + 0.0170967 prot_G01639 [chloroplast] + 0.0266649 prot_G01698 [chloroplast] + 0.0118793 prot_G01706 [chloroplast] + 0.0033811 prot_G01722 [chloroplast] + 0.0144323 prot_P56761 [chloroplast] + 0.00342562 prot_P56779 [chloroplast] + 0.00150243 prot_P56781 [chloroplast] + 0.0025454 prot_P56782 [chloroplast] + 0.00239724 prot_P56790 [chloroplast] + 0.00163125 prot_P60129 [chloroplast] + 0.00139477 prot_P61839 [chloroplast] + 0.00161446 prot_P62095 [chloroplast] + 0.00152104 prot_P62100 [chloroplast] + 0.00138054 prot_P62109 [chloroplast] + 0.00172321 prot_P62113 [chloroplast] -> O2, oxygen [chloroplast] + 4 H+, proton [thylakoidLumen] + 2 Plastoquinol-9 [chloroplast]
   Genes: ATTanz_1_CG10190 and ATTanz_1_CG10540 and ATTanz_1_CG10930 and ATTanz_1_CG11460 and ATTanz_1_1G15490 and ATTanz_1_1G42390 and ATTanz_1_1G59910 and ATTanz_1_1G70640 and ATTanz_1_2G14190 and ATTanz_1_2G29960 and ATTanz_1_3G30260 and ATTanz_1_3G46540 and ATTanz_1_4G28350 and AtCg00070 and AtCg00080 and AtCg00220 and AtCg00270 and AtCg00300 and AtCg00550 and AtCg00560 and AtCg00570 and AtCg00580 and AtCg00690 and AtCg00700

2317. photosystem II (PSII_h_EXP_3023), EC 1.10.3.9
   2 H2O, water [chloroplast] + 4 H+, proton [chloroplast] + 4 Photon [chloroplast] + 2 Plastoquinone-9 [chloroplast] + 0.00847227 prot_G00024 [chloroplast] + 0.00585607 prot_G00137 [chloroplast] + 0.00852701 prot_G00232 [chloroplast] + 0.0043989 prot_G00284 [chloroplast] + 0.00411388 prot_G00503 [chloroplast] + 0.00354605 prot_G00579 [chloroplast] + 0.0105973 prot_G00800 [chloroplast] + 0.00334461 prot_G00816 [chloroplast] + 0.00721216 prot_G01079 [chloroplast] + 0.0170967 prot_G01639 [chloroplast] + 0.0033811 prot_G01684 [chloroplast] + 0.0118793 prot_G01706 [chloroplast] + 0.014829 prot_G01779 [chloroplast] + 0.0144323 prot_P56761 [chloroplast] + 0.00342562 prot_P56779 [chloroplast] + 0.00150243 prot_P56781 [chloroplast] + 0.0025454 prot_P56782 [chloroplast] + 0.00239724 prot_P56790 [chloroplast] + 0.00163125 prot_P60129 [chloroplast] + 0.00139477 prot_P61839 [chloroplast] + 0.00161446 prot_P62095 [chloroplast] + 0.00152104 prot_P62100 [chloroplast] + 0.00138054 prot_P62109 [chloroplast] + 0.00172321 prot_P62113 [chloroplast] -> O2, oxygen [chloroplast] + 4 H+, proton [thylakoidLumen] + 2 Plastoquinol-9 [chloroplast]
   Genes: ATTanz_1_CG10190 and ATTanz_1_CG10430 and ATTanz_1_CG10930 and ATTanz_1_CG11570 and ATTanz_1_1G15490 and ATTanz_1_1G42390 and ATTanz_1_1G59910 and ATTanz_1_1G70640 and ATTanz_1_2G14190 and ATTanz_1_2G29960 and ATTanz_1_3G30260 and ATTanz_1_3G46540 and ATTanz_1_4G28350 and AtCg00070 and AtCg00080 and AtCg00220 and AtCg00270 and AtCg00300 and AtCg00550 and AtCg00560 and AtCg00570 and AtCg00580 and AtCg00690 and AtCg00700

2318. photosystem II (PSII_h_EXP_3024), EC 1.10.3.9
   2 H2O, water [chloroplast] + 4 H+, proton [chloroplast] + 4 Photon [chloroplast] + 2 Plastoquinone-9 [chloroplast] + 0.00847227 prot_G00024 [chloroplast] + 0.00585607 prot_G00137 [chloroplast] + 0.00852701 prot_G00232 [chloroplast] + 0.0043989 prot_G00284 [chloroplast] + 0.00411388 prot_G00503 [chloroplast] + 0.00354605 prot_G00579 [chloroplast] + 0.0105973 prot_G00800 [chloroplast] + 0.00334461 prot_G00816 [chloroplast] + 0.00721216 prot_G01079 [chloroplast] + 0.0118793 prot_G01575 [chloroplast] + 0.0266649 prot_G01619 [chloroplast] + 0.0033811 prot_G01664 [chloroplast] + 0.0170967 prot_G01673 [chloroplast] + 0.0144323 prot_P56761 [chloroplast] + 0.00342562 prot_P56779 [chloroplast] + 0.00150243 prot_P56781 [chloroplast] + 0.0025454 prot_P56782 [chloroplast] + 0.00239724 prot_P56790 [chloroplast] + 0.00163125 prot_P60129 [chloroplast] + 0.00139477 prot_P61839 [chloroplast] + 0.00161446 prot_P62095 [chloroplast] + 0.00152104 prot_P62100 [chloroplast] + 0.00138054 prot_P62109 [chloroplast] + 0.00172321 prot_P62113 [chloroplast] -> O2, oxygen [chloroplast] + 4 H+, proton [thylakoidLumen] + 2 Plastoquinol-9 [chloroplast]
   Genes: ATTanz_1_CG10110 and ATTanz_1_CG10500 and ATTanz_1_CG11250 and ATTanz_1_CG11260 and ATTanz_1_1G15490 and ATTanz_1_1G42390 and ATTanz_1_1G59910 and ATTanz_1_1G70640 and ATTanz_1_2G14190 and ATTanz_1_2G29960 and ATTanz_1_3G30260 and ATTanz_1_3G46540 and ATTanz_1_4G28350 and AtCg00070 and AtCg00080 and AtCg00220 and AtCg00270 and AtCg00300 and AtCg00550 and AtCg00560 and AtCg00570 and AtCg00580 and AtCg00690 and AtCg00700

2319. photosystem II (PSII_h_EXP_3025), EC 1.10.3.9
   2 H2O, water [chloroplast] + 4 H+, proton [chloroplast] + 4 Photon [chloroplast] + 2 Plastoquinone-9 [chloroplast] + 0.00847227 prot_G00024 [chloroplast] + 0.00585607 prot_G00137 [chloroplast] + 0.00852701 prot_G00232 [chloroplast] + 0.0043989 prot_G00284 [chloroplast] + 0.00411388 prot_G00503 [chloroplast] + 0.00354605 prot_G00579 [chloroplast] + 0.0105973 prot_G00800 [chloroplast] + 0.00334461 prot_G00816 [chloroplast] + 0.00721216 prot_G01079 [chloroplast] + 0.0118793 prot_G01575 [chloroplast] + 0.0266649 prot_G01619 [chloroplast] + 0.0033811 prot_G01740 [chloroplast] + 0.0167511 prot_G01767 [chloroplast] + 0.0144323 prot_P56761 [chloroplast] + 0.00342562 prot_P56779 [chloroplast] + 0.00150243 prot_P56781 [chloroplast] + 0.0025454 prot_P56782 [chloroplast] + 0.00239724 prot_P56790 [chloroplast] + 0.00163125 prot_P60129 [chloroplast] + 0.00139477 prot_P61839 [chloroplast] + 0.00161446 prot_P62095 [chloroplast] + 0.00152104 prot_P62100 [chloroplast] + 0.00138054 prot_P62109 [chloroplast] + 0.00172321 prot_P62113 [chloroplast] -> O2, oxygen [chloroplast] + 4 H+, proton [thylakoidLumen] + 2 Plastoquinol-9 [chloroplast]
   Genes: ATTanz_1_CG10110 and ATTanz_1_CG10500 and ATTanz_1_CG11160 and ATTanz_1_CG11350 and ATTanz_1_1G15490 and ATTanz_1_1G42390 and ATTanz_1_1G59910 and ATTanz_1_1G70640 and ATTanz_1_2G14190 and ATTanz_1_2G29960 and ATTanz_1_3G30260 and ATTanz_1_3G46540 and ATTanz_1_4G28350 and AtCg00070 and AtCg00080 and AtCg00220 and AtCg00270 and AtCg00300 and AtCg00550 and AtCg00560 and AtCg00570 and AtCg00580 and AtCg00690 and AtCg00700

2320. photosystem II (PSII_h_EXP_3026), EC 1.10.3.9
   2 H2O, water [chloroplast] + 4 H+, proton [chloroplast] + 4 Photon [chloroplast] + 2 Plastoquinone-9 [chloroplast] + 0.00847227 prot_G00024 [chloroplast] + 0.00585607 prot_G00137 [chloroplast] + 0.00852701 prot_G00232 [chloroplast] + 0.0043989 prot_G00284 [chloroplast] + 0.00411388 prot_G00503 [chloroplast] + 0.00354605 prot_G00579 [chloroplast] + 0.0105973 prot_G00800 [chloroplast] + 0.00334461 prot_G00816 [chloroplast] + 0.00721216 prot_G01079 [chloroplast] + 0.0118793 prot_G01575 [chloroplast] + 0.0266649 prot_G01619 [chloroplast] + 0.0170967 prot_G01717 [chloroplast] + 0.0033811 prot_G01765 [chloroplast] + 0.0144323 prot_P56761 [chloroplast] + 0.00342562 prot_P56779 [chloroplast] + 0.00150243 prot_P56781 [chloroplast] + 0.0025454 prot_P56782 [chloroplast] + 0.00239724 prot_P56790 [chloroplast] + 0.00163125 prot_P60129 [chloroplast] + 0.00139477 prot_P61839 [chloroplast] + 0.00161446 prot_P62095 [chloroplast] + 0.00152104 prot_P62100 [chloroplast] + 0.00138054 prot_P62109 [chloroplast] + 0.00172321 prot_P62113 [chloroplast] -> O2, oxygen [chloroplast] + 4 H+, proton [thylakoidLumen] + 2 Plastoquinol-9 [chloroplast]
   Genes: ATTanz_1_CG10110 and ATTanz_1_CG10500 and ATTanz_1_CG11150 and ATTanz_1_CG11360 and ATTanz_1_1G15490 and ATTanz_1_1G42390 and ATTanz_1_1G59910 and ATTanz_1_1G70640 and ATTanz_1_2G14190 and ATTanz_1_2G29960 and ATTanz_1_3G30260 and ATTanz_1_3G46540 and ATTanz_1_4G28350 and AtCg00070 and AtCg00080 and AtCg00220 and AtCg00270 and AtCg00300 and AtCg00550 and AtCg00560 and AtCg00570 and AtCg00580 and AtCg00690 and AtCg00700

2321. photosystem II (PSII_h_EXP_3027), EC 1.10.3.9
   2 H2O, water [chloroplast] + 4 H+, proton [chloroplast] + 4 Photon [chloroplast] + 2 Plastoquinone-9 [chloroplast] + 0.00847227 prot_G00024 [chloroplast] + 0.00585607 prot_G00137 [chloroplast] + 0.00852701 prot_G00232 [chloroplast] + 0.0043989 prot_G00284 [chloroplast] + 0.00411388 prot_G00503 [chloroplast] + 0.00354605 prot_G00579 [chloroplast] + 0.0105973 prot_G00800 [chloroplast] + 0.00334461 prot_G00816 [chloroplast] + 0.00721216 prot_G01079 [chloroplast] + 0.0033811 prot_G01636 [chloroplast] + 0.0266649 prot_G01696 [chloroplast] + 0.0118793 prot_G01726 [chloroplast] + 0.0170967 prot_G01731 [chloroplast] + 0.0144323 prot_P56761 [chloroplast] + 0.00342562 prot_P56779 [chloroplast] + 0.00150243 prot_P56781 [chloroplast] + 0.0025454 prot_P56782 [chloroplast] + 0.00239724 prot_P56790 [chloroplast] + 0.00163125 prot_P60129 [chloroplast] + 0.00139477 prot_P61839 [chloroplast] + 0.00161446 prot_P62095 [chloroplast] + 0.00152104 prot_P62100 [chloroplast] + 0.00138054 prot_P62109 [chloroplast] + 0.00172321 prot_P62113 [chloroplast] -> O2, oxygen [chloroplast] + 4 H+, proton [thylakoidLumen] + 2 Plastoquinol-9 [chloroplast]
   Genes: ATTanz_1_CG10040 and ATTanz_1_CG10590 and ATTanz_1_CG11040 and ATTanz_1_CG11450 and ATTanz_1_1G15490 and ATTanz_1_1G42390 and ATTanz_1_1G59910 and ATTanz_1_1G70640 and ATTanz_1_2G14190 and ATTanz_1_2G29960 and ATTanz_1_3G30260 and ATTanz_1_3G46540 and ATTanz_1_4G28350 and AtCg00070 and AtCg00080 and AtCg00220 and AtCg00270 and AtCg00300 and AtCg00550 and AtCg00560 and AtCg00570 and AtCg00580 and AtCg00690 and AtCg00700

2322. photosystem II (PSII_h_EXP_3028), EC 1.10.3.9
   2 H2O, water [chloroplast] + 4 H+, proton [chloroplast] + 4 Photon [chloroplast] + 2 Plastoquinone-9 [chloroplast] + 0.00847227 prot_G00024 [chloroplast] + 0.00585607 prot_G00137 [chloroplast] + 0.00852701 prot_G00232 [chloroplast] + 0.0043989 prot_G00284 [chloroplast] + 0.00411388 prot_G00503 [chloroplast] + 0.00354605 prot_G00579 [chloroplast] + 0.0105973 prot_G00800 [chloroplast] + 0.00334461 prot_G00816 [chloroplast] + 0.00721216 prot_G01079 [chloroplast] + 0.0170967 prot_G01601 [chloroplast] + 0.0266649 prot_G01696 [chloroplast] + 0.0033811 prot_G01722 [chloroplast] + 0.0118793 prot_G01726 [chloroplast] + 0.0144323 prot_P56761 [chloroplast] + 0.00342562 prot_P56779 [chloroplast] + 0.00150243 prot_P56781 [chloroplast] + 0.0025454 prot_P56782 [chloroplast] + 0.00239724 prot_P56790 [chloroplast] + 0.00163125 prot_P60129 [chloroplast] + 0.00139477 prot_P61839 [chloroplast] + 0.00161446 prot_P62095 [chloroplast] + 0.00152104 prot_P62100 [chloroplast] + 0.00138054 prot_P62109 [chloroplast] + 0.00172321 prot_P62113 [chloroplast] -> O2, oxygen [chloroplast] + 4 H+, proton [thylakoidLumen] + 2 Plastoquinol-9 [chloroplast]
   Genes: ATTanz_1_CG10040 and ATTanz_1_CG10590 and ATTanz_1_CG11030 and ATTanz_1_CG11460 and ATTanz_1_1G15490 and ATTanz_1_1G42390 and ATTanz_1_1G59910 and ATTanz_1_1G70640 and ATTanz_1_2G14190 and ATTanz_1_2G29960 and ATTanz_1_3G30260 and ATTanz_1_3G46540 and ATTanz_1_4G28350 and AtCg00070 and AtCg00080 and AtCg00220 and AtCg00270 and AtCg00300 and AtCg00550 and AtCg00560 and AtCg00570 and AtCg00580 and AtCg00690 and AtCg00700

2323. photosystem II (PSII_h_EXP_3029), EC 1.10.3.9
   2 H2O, water [chloroplast] + 4 H+, proton [chloroplast] + 4 Photon [chloroplast] + 2 Plastoquinone-9 [chloroplast] + 0.00847227 prot_G00024 [chloroplast] + 0.00585607 prot_G00137 [chloroplast] + 0.00852701 prot_G00232 [chloroplast] + 0.0043989 prot_G00284 [chloroplast] + 0.00411388 prot_G00503 [chloroplast] + 0.00354605 prot_G00579 [chloroplast] + 0.0105973 prot_G00800 [chloroplast] + 0.00334461 prot_G00816 [chloroplast] + 0.00721216 prot_G01079 [chloroplast] + 0.0118793 prot_G01589 [chloroplast] + 0.0266649 prot_G01619 [chloroplast] + 0.0170967 prot_G01717 [chloroplast] + 0.0033811 prot_G01740 [chloroplast] + 0.0144323 prot_P56761 [chloroplast] + 0.00342562 prot_P56779 [chloroplast] + 0.00150243 prot_P56781 [chloroplast] + 0.0025454 prot_P56782 [chloroplast] + 0.00239724 prot_P56790 [chloroplast] + 0.00163125 prot_P60129 [chloroplast] + 0.00139477 prot_P61839 [chloroplast] + 0.00161446 prot_P62095 [chloroplast] + 0.00152104 prot_P62100 [chloroplast] + 0.00138054 prot_P62109 [chloroplast] + 0.00172321 prot_P62113 [chloroplast] -> O2, oxygen [chloroplast] + 4 H+, proton [thylakoidLumen] + 2 Plastoquinol-9 [chloroplast]
   Genes: ATTanz_1_CG10300 and ATTanz_1_CG10500 and ATTanz_1_CG11150 and ATTanz_1_CG11160 and ATTanz_1_1G15490 and ATTanz_1_1G42390 and ATTanz_1_1G59910 and ATTanz_1_1G70640 and ATTanz_1_2G14190 and ATTanz_1_2G29960 and ATTanz_1_3G30260 and ATTanz_1_3G46540 and ATTanz_1_4G28350 and AtCg00070 and AtCg00080 and AtCg00220 and AtCg00270 and AtCg00300 and AtCg00550 and AtCg00560 and AtCg00570 and AtCg00580 and AtCg00690 and AtCg00700

2324. photosystem II (PSII_h_EXP_303), EC 1.10.3.9
   2 H2O, water [chloroplast] + 4 H+, proton [chloroplast] + 4 Photon [chloroplast] + 2 Plastoquinone-9 [chloroplast] + 0.00847227 prot_G00024 [chloroplast] + 0.00585607 prot_G00137 [chloroplast] + 0.00852701 prot_G00232 [chloroplast] + 0.0043989 prot_G00284 [chloroplast] + 0.00411388 prot_G00503 [chloroplast] + 0.00354605 prot_G00579 [chloroplast] + 0.00334461 prot_G00816 [chloroplast] + 0.00721216 prot_G01079 [chloroplast] + 0.0106338 prot_G01365 [chloroplast] + 0.0118793 prot_G01575 [chloroplast] + 0.0266649 prot_G01619 [chloroplast] + 0.0033811 prot_G01722 [chloroplast] + 0.0170967 prot_G01731 [chloroplast] + 0.0144323 prot_P56761 [chloroplast] + 0.00342562 prot_P56779 [chloroplast] + 0.00150243 prot_P56781 [chloroplast] + 0.0025454 prot_P56782 [chloroplast] + 0.00239724 prot_P56790 [chloroplast] + 0.00163125 prot_P60129 [chloroplast] + 0.00139477 prot_P61839 [chloroplast] + 0.00161446 prot_P62095 [chloroplast] + 0.00152104 prot_P62100 [chloroplast] + 0.00138054 prot_P62109 [chloroplast] + 0.00172321 prot_P62113 [chloroplast] -> O2, oxygen [chloroplast] + 4 H+, proton [thylakoidLumen] + 2 Plastoquinol-9 [chloroplast]
   Genes: ATTanz_1_CG10110 and ATTanz_1_CG10500 and ATTanz_1_CG11450 and ATTanz_1_CG11460 and ATTanz_1_1G15490 and ATTanz_1_1G42390 and ATTanz_1_1G59910 and ATTanz_1_1G70640 and ATTanz_1_2G14190 and ATTanz_1_2G29960 and ATTanz_1_3G30260 and ATTanz_1_4G28350 and ATTanz_1_5G66040 and AtCg00070 and AtCg00080 and AtCg00220 and AtCg00270 and AtCg00300 and AtCg00550 and AtCg00560 and AtCg00570 and AtCg00580 and AtCg00690 and AtCg00700

2325. photosystem II (PSII_h_EXP_3030), EC 1.10.3.9
   2 H2O, water [chloroplast] + 4 H+, proton [chloroplast] + 4 Photon [chloroplast] + 2 Plastoquinone-9 [chloroplast] + 0.00847227 prot_G00024 [chloroplast] + 0.00585607 prot_G00137 [chloroplast] + 0.00852701 prot_G00232 [chloroplast] + 0.0043989 prot_G00284 [chloroplast] + 0.00411388 prot_G00503 [chloroplast] + 0.00354605 prot_G00579 [chloroplast] + 0.0105973 prot_G00800 [chloroplast] + 0.00334461 prot_G00816 [chloroplast] + 0.00721216 prot_G01079 [chloroplast] + 0.0033811 prot_G01636 [chloroplast] + 0.0118793 prot_G01706 [chloroplast] + 0.0170967 prot_G01731 [chloroplast] + 0.014829 prot_G01779 [chloroplast] + 0.0144323 prot_P56761 [chloroplast] + 0.00342562 prot_P56779 [chloroplast] + 0.00150243 prot_P56781 [chloroplast] + 0.0025454 prot_P56782 [chloroplast] + 0.00239724 prot_P56790 [chloroplast] + 0.00163125 prot_P60129 [chloroplast] + 0.00139477 prot_P61839 [chloroplast] + 0.00161446 prot_P62095 [chloroplast] + 0.00152104 prot_P62100 [chloroplast] + 0.00138054 prot_P62109 [chloroplast] + 0.00172321 prot_P62113 [chloroplast] -> O2, oxygen [chloroplast] + 4 H+, proton [thylakoidLumen] + 2 Plastoquinol-9 [chloroplast]
   Genes: ATTanz_1_CG10190 and ATTanz_1_CG10430 and ATTanz_1_CG11040 and ATTanz_1_CG11450 and ATTanz_1_1G15490 and ATTanz_1_1G42390 and ATTanz_1_1G59910 and ATTanz_1_1G70640 and ATTanz_1_2G14190 and ATTanz_1_2G29960 and ATTanz_1_3G30260 and ATTanz_1_3G46540 and ATTanz_1_4G28350 and AtCg00070 and AtCg00080 and AtCg00220 and AtCg00270 and AtCg00300 and AtCg00550 and AtCg00560 and AtCg00570 and AtCg00580 and AtCg00690 and AtCg00700

2326. photosystem II (PSII_h_EXP_3031), EC 1.10.3.9
   2 H2O, water [chloroplast] + 4 H+, proton [chloroplast] + 4 Photon [chloroplast] + 2 Plastoquinone-9 [chloroplast] + 0.00847227 prot_G00024 [chloroplast] + 0.00585607 prot_G00137 [chloroplast] + 0.00852701 prot_G00232 [chloroplast] + 0.0043989 prot_G00284 [chloroplast] + 0.00411388 prot_G00503 [chloroplast] + 0.00354605 prot_G00579 [chloroplast] + 0.0105973 prot_G00800 [chloroplast] + 0.00334461 prot_G00816 [chloroplast] + 0.00721216 prot_G01079 [chloroplast] + 0.0170967 prot_G01601 [chloroplast] + 0.0118793 prot_G01706 [chloroplast] + 0.0033811 prot_G01722 [chloroplast] + 0.014829 prot_G01779 [chloroplast] + 0.0144323 prot_P56761 [chloroplast] + 0.00342562 prot_P56779 [chloroplast] + 0.00150243 prot_P56781 [chloroplast] + 0.0025454 prot_P56782 [chloroplast] + 0.00239724 prot_P56790 [chloroplast] + 0.00163125 prot_P60129 [chloroplast] + 0.00139477 prot_P61839 [chloroplast] + 0.00161446 prot_P62095 [chloroplast] + 0.00152104 prot_P62100 [chloroplast] + 0.00138054 prot_P62109 [chloroplast] + 0.00172321 prot_P62113 [chloroplast] -> O2, oxygen [chloroplast] + 4 H+, proton [thylakoidLumen] + 2 Plastoquinol-9 [chloroplast]
   Genes: ATTanz_1_CG10190 and ATTanz_1_CG10430 and ATTanz_1_CG11030 and ATTanz_1_CG11460 and ATTanz_1_1G15490 and ATTanz_1_1G42390 and ATTanz_1_1G59910 and ATTanz_1_1G70640 and ATTanz_1_2G14190 and ATTanz_1_2G29960 and ATTanz_1_3G30260 and ATTanz_1_3G46540 and ATTanz_1_4G28350 and AtCg00070 and AtCg00080 and AtCg00220 and AtCg00270 and AtCg00300 and AtCg00550 and AtCg00560 and AtCg00570 and AtCg00580 and AtCg00690 and AtCg00700

2327. photosystem II (PSII_h_EXP_3032), EC 1.10.3.9
   2 H2O, water [chloroplast] + 4 H+, proton [chloroplast] + 4 Photon [chloroplast] + 2 Plastoquinone-9 [chloroplast] + 0.00847227 prot_G00024 [chloroplast] + 0.00585607 prot_G00137 [chloroplast] + 0.00852701 prot_G00232 [chloroplast] + 0.0043989 prot_G00284 [chloroplast] + 0.00411388 prot_G00503 [chloroplast] + 0.00354605 prot_G00579 [chloroplast] + 0.0105973 prot_G00800 [chloroplast] + 0.00334461 prot_G00816 [chloroplast] + 0.00721216 prot_G01079 [chloroplast] + 0.0118793 prot_G01575 [chloroplast] + 0.0170967 prot_G01673 [chloroplast] + 0.0266649 prot_G01696 [chloroplast] + 0.0033811 prot_G01740 [chloroplast] + 0.0144323 prot_P56761 [chloroplast] + 0.00342562 prot_P56779 [chloroplast] + 0.00150243 prot_P56781 [chloroplast] + 0.0025454 prot_P56782 [chloroplast] + 0.00239724 prot_P56790 [chloroplast] + 0.00163125 prot_P60129 [chloroplast] + 0.00139477 prot_P61839 [chloroplast] + 0.00161446 prot_P62095 [chloroplast] + 0.00152104 prot_P62100 [chloroplast] + 0.00138054 prot_P62109 [chloroplast] + 0.00172321 prot_P62113 [chloroplast] -> O2, oxygen [chloroplast] + 4 H+, proton [thylakoidLumen] + 2 Plastoquinol-9 [chloroplast]
   Genes: ATTanz_1_CG10110 and ATTanz_1_CG10590 and ATTanz_1_CG11160 and ATTanz_1_CG11250 and ATTanz_1_1G15490 and ATTanz_1_1G42390 and ATTanz_1_1G59910 and ATTanz_1_1G70640 and ATTanz_1_2G14190 and ATTanz_1_2G29960 and ATTanz_1_3G30260 and ATTanz_1_3G46540 and ATTanz_1_4G28350 and AtCg00070 and AtCg00080 and AtCg00220 and AtCg00270 and AtCg00300 and AtCg00550 and AtCg00560 and AtCg00570 and AtCg00580 and AtCg00690 and AtCg00700

2328. photosystem II (PSII_h_EXP_3033), EC 1.10.3.9
   2 H2O, water [chloroplast] + 4 H+, proton [chloroplast] + 4 Photon [chloroplast] + 2 Plastoquinone-9 [chloroplast] + 0.00847227 prot_G00024 [chloroplast] + 0.00585607 prot_G00137 [chloroplast] + 0.00852701 prot_G00232 [chloroplast] + 0.0043989 prot_G00284 [chloroplast] + 0.00411388 prot_G00503 [chloroplast] + 0.00354605 prot_G00579 [chloroplast] + 0.0105973 prot_G00800 [chloroplast] + 0.00334461 prot_G00816 [chloroplast] + 0.00721216 prot_G01079 [chloroplast] + 0.0118793 prot_G01575 [chloroplast] + 0.0033811 prot_G01664 [chloroplast] + 0.0266649 prot_G01696 [chloroplast] + 0.0170967 prot_G01717 [chloroplast] + 0.0144323 prot_P56761 [chloroplast] + 0.00342562 prot_P56779 [chloroplast] + 0.00150243 prot_P56781 [chloroplast] + 0.0025454 prot_P56782 [chloroplast] + 0.00239724 prot_P56790 [chloroplast] + 0.00163125 prot_P60129 [chloroplast] + 0.00139477 prot_P61839 [chloroplast] + 0.00161446 prot_P62095 [chloroplast] + 0.00152104 prot_P62100 [chloroplast] + 0.00138054 prot_P62109 [chloroplast] + 0.00172321 prot_P62113 [chloroplast] -> O2, oxygen [chloroplast] + 4 H+, proton [thylakoidLumen] + 2 Plastoquinol-9 [chloroplast]
   Genes: ATTanz_1_CG10110 and ATTanz_1_CG10590 and ATTanz_1_CG11150 and ATTanz_1_CG11260 and ATTanz_1_1G15490 and ATTanz_1_1G42390 and ATTanz_1_1G59910 and ATTanz_1_1G70640 and ATTanz_1_2G14190 and ATTanz_1_2G29960 and ATTanz_1_3G30260 and ATTanz_1_3G46540 and ATTanz_1_4G28350 and AtCg00070 and AtCg00080 and AtCg00220 and AtCg00270 and AtCg00300 and AtCg00550 and AtCg00560 and AtCg00570 and AtCg00580 and AtCg00690 and AtCg00700

2329. photosystem II (PSII_h_EXP_3034), EC 1.10.3.9
   2 H2O, water [chloroplast] + 4 H+, proton [chloroplast] + 4 Photon [chloroplast] + 2 Plastoquinone-9 [chloroplast] + 0.00847227 prot_G00024 [chloroplast] + 0.00585607 prot_G00137 [chloroplast] + 0.00852701 prot_G00232 [chloroplast] + 0.0043989 prot_G00284 [chloroplast] + 0.00411388 prot_G00503 [chloroplast] + 0.00354605 prot_G00579 [chloroplast] + 0.0105973 prot_G00800 [chloroplast] + 0.00334461 prot_G00816 [chloroplast] + 0.00721216 prot_G01079 [chloroplast] + 0.0118793 prot_G01575 [chloroplast] + 0.0266649 prot_G01619 [chloroplast] + 0.0170967 prot_G01639 [chloroplast] + 0.0033811 prot_G01684 [chloroplast] + 0.0144323 prot_P56761 [chloroplast] + 0.00342562 prot_P56779 [chloroplast] + 0.00150243 prot_P56781 [chloroplast] + 0.0025454 prot_P56782 [chloroplast] + 0.00239724 prot_P56790 [chloroplast] + 0.00163125 prot_P60129 [chloroplast] + 0.00139477 prot_P61839 [chloroplast] + 0.00161446 prot_P62095 [chloroplast] + 0.00152104 prot_P62100 [chloroplast] + 0.00138054 prot_P62109 [chloroplast] + 0.00172321 prot_P62113 [chloroplast] -> O2, oxygen [chloroplast] + 4 H+, proton [thylakoidLumen] + 2 Plastoquinol-9 [chloroplast]
   Genes: ATTanz_1_CG10110 and ATTanz_1_CG10500 and ATTanz_1_CG10930 and ATTanz_1_CG11570 and ATTanz_1_1G15490 and ATTanz_1_1G42390 and ATTanz_1_1G59910 and ATTanz_1_1G70640 and ATTanz_1_2G14190 and ATTanz_1_2G29960 and ATTanz_1_3G30260 and ATTanz_1_3G46540 and ATTanz_1_4G28350 and AtCg00070 and AtCg00080 and AtCg00220 and AtCg00270 and AtCg00300 and AtCg00550 and AtCg00560 and AtCg00570 and AtCg00580 and AtCg00690 and AtCg00700

2330. photosystem II (PSII_h_EXP_3035), EC 1.10.3.9
   2 H2O, water [chloroplast] + 4 H+, proton [chloroplast] + 4 Photon [chloroplast] + 2 Plastoquinone-9 [chloroplast] + 0.00847227 prot_G00024 [chloroplast] + 0.00585607 prot_G00137 [chloroplast] + 0.00852701 prot_G00232 [chloroplast] + 0.0043989 prot_G00284 [chloroplast] + 0.00411388 prot_G00503 [chloroplast] + 0.00354605 prot_G00579 [chloroplast] + 0.0105973 prot_G00800 [chloroplast] + 0.00334461 prot_G00816 [chloroplast] + 0.00721216 prot_G01079 [chloroplast] + 0.0106965 prot_G01588 [chloroplast] + 0.0170967 prot_G01717 [chloroplast] + 0.0033811 prot_G01740 [chloroplast] + 0.014829 prot_G01779 [chloroplast] + 0.0144323 prot_P56761 [chloroplast] + 0.00342562 prot_P56779 [chloroplast] + 0.00150243 prot_P56781 [chloroplast] + 0.0025454 prot_P56782 [chloroplast] + 0.00239724 prot_P56790 [chloroplast] + 0.00163125 prot_P60129 [chloroplast] + 0.00139477 prot_P61839 [chloroplast] + 0.00161446 prot_P62095 [chloroplast] + 0.00152104 prot_P62100 [chloroplast] + 0.00138054 prot_P62109 [chloroplast] + 0.00172321 prot_P62113 [chloroplast] -> O2, oxygen [chloroplast] + 4 H+, proton [thylakoidLumen] + 2 Plastoquinol-9 [chloroplast]
   Genes: ATTanz_1_CG10360 and ATTanz_1_CG10430 and ATTanz_1_CG11150 and ATTanz_1_CG11160 and ATTanz_1_1G15490 and ATTanz_1_1G42390 and ATTanz_1_1G59910 and ATTanz_1_1G70640 and ATTanz_1_2G14190 and ATTanz_1_2G29960 and ATTanz_1_3G30260 and ATTanz_1_3G46540 and ATTanz_1_4G28350 and AtCg00070 and AtCg00080 and AtCg00220 and AtCg00270 and AtCg00300 and AtCg00550 and AtCg00560 and AtCg00570 and AtCg00580 and AtCg00690 and AtCg00700

2331. photosystem II (PSII_h_EXP_3036), EC 1.10.3.9
   2 H2O, water [chloroplast] + 4 H+, proton [chloroplast] + 4 Photon [chloroplast] + 2 Plastoquinone-9 [chloroplast] + 0.00847227 prot_G00024 [chloroplast] + 0.00585607 prot_G00137 [chloroplast] + 0.00852701 prot_G00232 [chloroplast] + 0.0043989 prot_G00284 [chloroplast] + 0.00411388 prot_G00503 [chloroplast] + 0.00354605 prot_G00579 [chloroplast] + 0.0105973 prot_G00800 [chloroplast] + 0.00334461 prot_G00816 [chloroplast] + 0.00721216 prot_G01079 [chloroplast] + 0.0162694 prot_G01576 [chloroplast] + 0.0118793 prot_G01589 [chloroplast] + 0.0266649 prot_G01619 [chloroplast] + 0.0033811 prot_G01684 [chloroplast] + 0.0144323 prot_P56761 [chloroplast] + 0.00342562 prot_P56779 [chloroplast] + 0.00150243 prot_P56781 [chloroplast] + 0.0025454 prot_P56782 [chloroplast] + 0.00239724 prot_P56790 [chloroplast] + 0.00163125 prot_P60129 [chloroplast] + 0.00139477 prot_P61839 [chloroplast] + 0.00161446 prot_P62095 [chloroplast] + 0.00152104 prot_P62100 [chloroplast] + 0.00138054 prot_P62109 [chloroplast] + 0.00172321 prot_P62113 [chloroplast] -> O2, oxygen [chloroplast] + 4 H+, proton [thylakoidLumen] + 2 Plastoquinol-9 [chloroplast]
   Genes: ATTanz_1_CG10300 and ATTanz_1_CG10500 and ATTanz_1_CG10730 and ATTanz_1_CG11570 and ATTanz_1_1G15490 and ATTanz_1_1G42390 and ATTanz_1_1G59910 and ATTanz_1_1G70640 and ATTanz_1_2G14190 and ATTanz_1_2G29960 and ATTanz_1_3G30260 and ATTanz_1_3G46540 and ATTanz_1_4G28350 and AtCg00070 and AtCg00080 and AtCg00220 and AtCg00270 and AtCg00300 and AtCg00550 and AtCg00560 and AtCg00570 and AtCg00580 and AtCg00690 and AtCg00700

2332. photosystem II (PSII_h_EXP_3037), EC 1.10.3.9
   2 H2O, water [chloroplast] + 4 H+, proton [chloroplast] + 4 Photon [chloroplast] + 2 Plastoquinone-9 [chloroplast] + 0.00847227 prot_G00024 [chloroplast] + 0.00585607 prot_G00137 [chloroplast] + 0.00852701 prot_G00232 [chloroplast] + 0.0043989 prot_G00284 [chloroplast] + 0.00411388 prot_G00503 [chloroplast] + 0.00354605 prot_G00579 [chloroplast] + 0.0105973 prot_G00800 [chloroplast] + 0.00334461 prot_G00816 [chloroplast] + 0.00721216 prot_G01079 [chloroplast] + 0.0266649 prot_G01619 [chloroplast] + 0.0170967 prot_G01673 [chloroplast] + 0.0118793 prot_G01706 [chloroplast] + 0.0033811 prot_G01740 [chloroplast] + 0.0144323 prot_P56761 [chloroplast] + 0.00342562 prot_P56779 [chloroplast] + 0.00150243 prot_P56781 [chloroplast] + 0.0025454 prot_P56782 [chloroplast] + 0.00239724 prot_P56790 [chloroplast] + 0.00163125 prot_P60129 [chloroplast] + 0.00139477 prot_P61839 [chloroplast] + 0.00161446 prot_P62095 [chloroplast] + 0.00152104 prot_P62100 [chloroplast] + 0.00138054 prot_P62109 [chloroplast] + 0.00172321 prot_P62113 [chloroplast] -> O2, oxygen [chloroplast] + 4 H+, proton [thylakoidLumen] + 2 Plastoquinol-9 [chloroplast]
   Genes: ATTanz_1_CG10190 and ATTanz_1_CG10500 and ATTanz_1_CG11160 and ATTanz_1_CG11250 and ATTanz_1_1G15490 and ATTanz_1_1G42390 and ATTanz_1_1G59910 and ATTanz_1_1G70640 and ATTanz_1_2G14190 and ATTanz_1_2G29960 and ATTanz_1_3G30260 and ATTanz_1_3G46540 and ATTanz_1_4G28350 and AtCg00070 and AtCg00080 and AtCg00220 and AtCg00270 and AtCg00300 and AtCg00550 and AtCg00560 and AtCg00570 and AtCg00580 and AtCg00690 and AtCg00700

2333. photosystem II (PSII_h_EXP_3038), EC 1.10.3.9
   2 H2O, water [chloroplast] + 4 H+, proton [chloroplast] + 4 Photon [chloroplast] + 2 Plastoquinone-9 [chloroplast] + 0.00847227 prot_G00024 [chloroplast] + 0.00585607 prot_G00137 [chloroplast] + 0.00852701 prot_G00232 [chloroplast] + 0.0043989 prot_G00284 [chloroplast] + 0.00411388 prot_G00503 [chloroplast] + 0.00354605 prot_G00579 [chloroplast] + 0.0105973 prot_G00800 [chloroplast] + 0.00334461 prot_G00816 [chloroplast] + 0.00721216 prot_G01079 [chloroplast] + 0.0266649 prot_G01619 [chloroplast] + 0.0033811 prot_G01664 [chloroplast] + 0.0118793 prot_G01706 [chloroplast] + 0.0170967 prot_G01717 [chloroplast] + 0.0144323 prot_P56761 [chloroplast] + 0.00342562 prot_P56779 [chloroplast] + 0.00150243 prot_P56781 [chloroplast] + 0.0025454 prot_P56782 [chloroplast] + 0.00239724 prot_P56790 [chloroplast] + 0.00163125 prot_P60129 [chloroplast] + 0.00139477 prot_P61839 [chloroplast] + 0.00161446 prot_P62095 [chloroplast] + 0.00152104 prot_P62100 [chloroplast] + 0.00138054 prot_P62109 [chloroplast] + 0.00172321 prot_P62113 [chloroplast] -> O2, oxygen [chloroplast] + 4 H+, proton [thylakoidLumen] + 2 Plastoquinol-9 [chloroplast]
   Genes: ATTanz_1_CG10190 and ATTanz_1_CG10500 and ATTanz_1_CG11150 and ATTanz_1_CG11260 and ATTanz_1_1G15490 and ATTanz_1_1G42390 and ATTanz_1_1G59910 and ATTanz_1_1G70640 and ATTanz_1_2G14190 and ATTanz_1_2G29960 and ATTanz_1_3G30260 and ATTanz_1_3G46540 and ATTanz_1_4G28350 and AtCg00070 and AtCg00080 and AtCg00220 and AtCg00270 and AtCg00300 and AtCg00550 and AtCg00560 and AtCg00570 and AtCg00580 and AtCg00690 and AtCg00700